One subsystem of Gut microbiome atlas model msp_0198, a genome-scale metabolic model of Coprobacter secundus == Gabonia massiliensis (metagenomic species pangenome msp_0198): 10 reactions.
The model file names no subsystems; reactions are grouped by the subsystem or pathway that their identifiers have in BiGG, VMH, KEGG or MetaCyc, so a group may be only a fragment of its pathway.

1. hydrogen-peroxide:hydrogen-peroxide oxidoreductase, EC 1.11.1.6
   2 H2O2 => 2 H2O + O2  (cytosol)

2. 4-Hydroxy-2-oxoglutarate glyoxylate-lyase, EC 4.1.3.16, 4.1.1.3, 4.1.2.14
   4-Hydroxy-2-oxoglutarate => Pyruvate + Glyoxalate  (cytosol)

3. Glycolate:NAD+ oxidoreductase, EC 1.1.1.26, 1.1.1.29
   NADH + Glyoxalate + H+ => NAD + Glycolate  (cytosol)

4. (S)-2-Hydroxy-acid:oxygen 2-oxidoreductase, EC 1.1.3.15
   O2 + Glycolate => H2O2 + Glyoxalate  (cytosol)

5. 10-Formyltetrahydrofolate amidohydrolase, EC 3.5.1.10
   H2O + 10-Formyltetrahydrofolate => Formate + H+ + Tetrahydrofolate  (cytosol)

6. Formate:NAD+ oxidoreductase, EC 1.2.1.2
   NAD + Formate => NADH + CO2  (cytosol)

7. glycine synthase, EC 2.1.2.10
   NAD + Glycine + Tetrahydrofolate <=> NADH + CO2 + NH3 + 5-10-Methylenetetrahydrofolate  (cytosol)

8. 2-Phosphoglycolate phosphohydrolase, EC 3.1.3.18
   H2O + 2-Phosphoglycolate => Phosphate + H+ + Glycolate  (cytosol)

9. Glycol:NAD+ oxidoreductase, EC 1.1.1.77
   NAD + 1,2-Ethanediol <=> NADH + H+ + Glycolaldehyde  (cytosol)

10. L-Glutamate:ferredoxin oxidoreductase (transaminating), EC 1.4.7.1
   2-Oxoglutarate + L-Glutamine + 2 H+ + 2 Reducedferredoxin => 2 L-Glutamate + 2 Oxidizedferredoxin  (cytosol)

Subsystem: Glyoxylate and dicarboxylate metabolism